One subsystem of 1950450.0 (lanl/friendlyNets), a genome-scale metabolic model of Bacteroidales bacterium UBA2716: 3 reactions.
The model file names no subsystems; reactions are grouped by the subsystem or pathway that their identifiers have in BiGG, VMH, KEGG or MetaCyc, so a group may be only a fragment of its pathway.

1. rxn45899_c0
   L-Threonine → 2-Aminobut-2-enoate + H2O  (cytosol)

2. rxn47659_c0
   2-Aminobut-2-enoate → 2-iminiobutanoate  (cytosol)

3. rxn43798_c0, EC 3.5.99.10
   H2O + 2-iminiobutanoate → NH3 + 2-Oxobutyrate  (cytosol)

Subsystem: superpathway of branched chain amino acid biosynthesis